722438.5 (emmamglass/PATHGENN): Thiamine metabolism
Organism: Mycoplasmoides pneumoniae FH
7 reactions and 3 genes.
The model file names no subsystems; reactions are grouped by the subsystem or pathway that their identifiers have in BiGG, VMH, KEGG or MetaCyc, so a group may be only a fragment of its pathway.
Identifiers like mpn:MPN249 are KEGG genes, often of other species, which seem to stand in for this genome's matching genes.

1. Thiamin Diphosphate Phosphohydrolase, EC 3.6.1.15
   H2O + TPP ⇌ Phosphate + H+ + Thiamine phosphate  (cytosol)
   Genes: mpn:MPN249 or psuu:Psuf_007680

2. Rxnqt-4191.D, EC 3.1.3.-, 3.1.3.100, 3.1.3.2
   Thiamine phosphate + H2O → Thiamin + Phosphate + H+  (cytosol)
   Genes: mpn:MPN249 or psuu:Psuf_007680

3. Thiamin Monophosphate Phosphohydrolase, EC 3.1.3.-, 3.1.3.100, 3.1.3.2
   Phosphate + H+ + Thiamin → H2O + Thiamine phosphate  (cytosol)

4. ATP:thiamine phosphotransferase, EC 2.7.1.89
   ADP + Thiamine phosphate → ATP + Thiamin  (cytosol)
   Genes: mict:FIU95_11690

5. ATP:4-amino-2-methyl-5-phosphomethylpyrimidine phosphotransferase, EC 2.7.4.7
   ATP + 4-Amino-5-phosphomethyl-2-methylpyrimidine → 4-Amino-2-methyl-5-diphosphomethylpyrimidine + ADP  (cytosol)

6. 2-Methyl-4-Amino-5-Hydroxymethylpyrimidine-Diphosphate:4-Methyl-5-(2-Phosphoethyl)-Thiazole 2-Methyl-4-Aminopyridine-5-Methenyltransferase, EC 2.5.1.3
   4-Methyl-5--2-phosphoethyl-thiazole + 4-Amino-2-methyl-5-diphosphomethylpyrimidine + H+ → PPi + Thiamine phosphate  (cytosol)

7. 1-Deoxy-D-Xylulose-5-Phosphate Synthase, EC 2.2.1.7
   Pyruvate + H+ + Glyceraldehyde3-phosphate → CO2 + 1-deoxy-D-xylulose5-phosphate  (cytosol)